Path2Models BMID000000140738: Porphyrin and chlorophyll metabolism
Organism: Yersinia pestis A1122
22 reactions and 21 genes.
The model assigns no subsystems; reactions are grouped by the KEGG pathway of their KEGG reaction, so a group may be only a fragment of its pathway. Arrows are two-way because the pipeline did not curate directions.

- H2O + heme b + Farnesyl diphosphate <=> diphosphate(3-) + ferroheme o in the intracellular. protoheme IX farnesyltransferase (EC 2.5.1.-), encoded by A1122_10120.
- ATP + L-glutamate + tRNA(Glu) <=> diphosphate(3-) + AMP + L-glutamyl-tRNA(Glu) in the intracellular. L-glutamate:tRNA(Glu) ligase (AMP-forming) (EC 6.1.1.17, 6.1.1.24), encoded by A1122_11060.
- H(+) + NADPH + L-glutamyl-tRNA(Glu) <=> (S)-4-amino-5-oxopentanoic acid zwitterion + NADP(+) + tRNA(Glu) in the intracellular. L-glutamate-semialdehyde: NADP+ oxidoreductase(L-glutamyl-tRNA(Glu)-forming) (EC 1.2.1.70), encoded by A1122_16085.
- 5-aminolevulinate <=> (S)-4-amino-5-oxopentanoic acid zwitterion in the intracellular. (S)-4-Amino-5-oxopentanoate 4,5-aminomutase (EC 5.4.3.8), encoded by A1122_08975.
- 2 H(+) + heme b <=> Fe(2+) + Protoporphyrin in the intracellular. protoheme ferro-lyase (protoporphyrin-forming) (EC 4.99.1.1), encoded by A1122_10375.
- 4 H(+) + 4 Fe(2+) + dioxygen <=> 4 Fe(3+) + 2 H2O in the intracellular. Fe(II):oxygen oxidoreductase (EC 1.16.3.1), encoded by A1122_16945.
- H(+) + 2 H(+) + siroheme <=> Fe(2+) + sirohydrochlorin in the intracellular. S-Adenosyl-L-methionine:uroporphyrin-III C-methyltransferase (EC 4.99.1.4), encoded by A1122_04355 or A1122_09095.
- H(+) + NADH(2-) + sirohydrochlorin <=> NAD(+) + dihydrosirohydrochlorin in the intracellular. S-Adenosyl-L-methionine:uroporphyrin-III C-methyltransferase (EC 1.3.1.76, 2.1.1.107), encoded by A1122_04355 or A1122_09095.
- H(+) + 2 S-adenosyl-L-homocysteine + dihydrosirohydrochlorin <=> 2 S-adenosyl-L-methionine + uroporphyrinogen III(8-) in the intracellular. S-adenosyl-L-methionine:uroporphyrin-III C-methyltransferase (EC 2.1.1.107), encoded by A1122_04355 or A1122_06575 or A1122_09095.
- 2 CO(2) + 2 5'-deoxyadenosine + protoporphyrinogen(2-) + 2 L-methionine zwitterion <=> 2 S-adenosyl-L-methionine + coproporphyrinogen III(4-) in the intracellular. coproporphyrinogen-III:S-adenosyl-L-methionine oxidoreductase(decarboxylating) (EC 1.3.99.22), encoded by A1122_00275 or A1122_03695 or A1122_05045 or A1122_10810.
- 2 H(+) + dioxygen + coproporphyrinogen III(4-) <=> 2 CO(2) + 2 H2O + protoporphyrinogen(2-) in the intracellular. Coproporphyrinogen:oxygen oxidoreductase(decarboxylating) (EC 1.3.3.3), encoded by A1122_10810 or A1122_00275 or A1122_03695 or A1122_05045.
- 4 H(+) + uroporphyrinogen III(8-) <=> 4 CO(2) + coproporphyrinogen III(4-) in the intracellular. Uroporphyrinogen-III carboxy-lyase (EC 4.1.1.37), encoded by A1122_07180.
- 4 H(+) + uroporphyrinogen I <=> 4 CO(2) + coproporphyrinogen I in the intracellular. Uroporphyrinogen I carboxy-lyase (EC 4.1.1.37), encoded by A1122_07180.
- Protoporphyrin + 3 Menaquinol <=> protoporphyrinogen(2-) + 3 Menaquinone in the intracellular. protoporphyrinogen IX:menaquinone oxidoreductase (EC 1.3.5.3), encoded by A1122_07045.
- 3 hydrogen peroxide + Protoporphyrin <=> protoporphyrinogen(2-) + 3 dioxygen in the intracellular. protoporphyrinogen-IX:oxygen oxidoreductase (EC 1.3.3.4), encoded by A1122_07045.
- H2O + uroporphyrinogen III(8-) <=> preuroporphyrinogen(8-) in the intracellular. Hydroxymethylbilane hydro-lyase(cyclizing) (EC 4.2.1.75), encoded by A1122_06580.
- H2O + 4 porphobilinogen(1-) <=> 4 NH4(+) + preuroporphyrinogen(8-) in the intracellular. porphobilinogen:(4-[2-carboxyethyl]-3-[carboxymethyl]pyrrol-2-yl)methyltransferase (hydrolysing) (EC 2.5.1.61, 4.2.1.24, 4.3.1.8), encoded by A1122_06585.
- H(+) + 2 H2O + NAD(+) + 2 cob(II)alamin <=> 2 H(+) + NADH(2-) + 2 hydroxocobalamin in the intracellular. NADH:cob(III)alamine oxidoreductase (EC 1.16.1.3), encoded by A1122_07005.
- H(+) + 2 H2O + porphobilinogen(1-) <=> 2 5-aminolevulinate in the intracellular. 5-aminolevulinate hydro-lyase (adding 5-aminolevulinate and cyclizing; porphobilinogen-forming) (EC 4.2.1.24), encoded by A1122_06990.
- H2O + ATP + Co(2+) + hydrogenobyrinate a,c-diamide <=> 3 H(+) + ADP + phosphate + cob(II)yrinic acid a,c diamide(4-) in the intracellular. hydrogenobyrinic-acid-a,c-diamide:cobalt cobalt-ligase (ADP-forming) (EC 6.6.1.2), encoded by A1122_21647.
- H(+) + ATP + Cob(I)yrinate a,c diamide <=> adenosylcob(III)yrinate a,c-diamide + triphosphate(4-) in the intracellular. ATP:cob(I)yrinic acid-a,c-diamide Cobeta-adenosyltransferase (EC 2.5.1.17), encoded by A1122_15080.
- H(+) + cob(I)inamide + ATP <=> triphosphate(4-) + adenosylcobinamide in the intracellular. ATP:cobinamide Cobeta-adenosyltransferase (EC 2.5.1.17), encoded by A1122_15080.